One subsystem of KBase model GCF_000014465.1, a genome-scale metabolic model of Levilactobacillus brevis ATCC 367: 11 reactions and 11 genes.
The model file names no subsystems; reactions are grouped by the subsystem or pathway that their identifiers have in BiGG, VMH, KEGG or MetaCyc, so a group may be only a fragment of its pathway.

- H2O + NAD + 4-Oxobutanoate → NADH + Succinate + 2 H+ in the cytosol. Succinate-semialdehyde:NAD+ oxidoreductase (EC 1.2.1.16, 1.2.1.24), encoded by LVIS_RS13115.
- H2O + NAD + L-Alanine ⇌ NADH + NH3 + Pyruvate + H+ in the cytosol. L-Alanine:NAD+ oxidoreductase (deaminating) (EC 1.4.1.1), encoded by LVIS_RS16675.
- CO2 + L-Alanine → L-Aspartate + H+ in the cytosol. L-aspartate 4-carboxy-lyase (L-alanine-forming) (EC 4.1.1.12), no gene assigned.
- H2O + ATP + L-Aspartate + L-Glutamine → PPi + AMP + L-Glutamate + 2 H+ + L-Asparagine in the cytosol. L-aspartate:L-glutamine amido-ligase (AMP-forming) (EC 6.3.5.4), encoded by LVIS_RS18860.
- L-Glutamine + D-fructose-6-phosphate ⇌ L-Glutamate + D-Glucosamine phosphate in the cytosol. L-glutamine:D-fructose-6-phosphate isomerase (deaminating) (EC 2.6.1.16), encoded by LVIS_RS14895.
- ATP + NH3 + L-Glutamate → ADP + Phosphate + L-Glutamine + H+ in the cytosol. L-Glutamate:ammonia ligase (ADP-forming) (EC 6.3.1.2), encoded by LVIS_RS16370.
- 2-Oxoglutarate + L-Aspartate ⇌ L-Glutamate + Oxaloacetate in the cytosol. L-Aspartate:2-oxoglutarate aminotransferase (EC 2.6.1.1), encoded by LVIS_RS15700 and LVIS_RS21420.
- L-Glutamate + H+ → CO2 + GABA in the cytosol. L-glutamate 1-carboxy-lyase (4-aminobutanoate-forming) (EC 4.1.1.15), encoded by LVIS_RS11930 and LVIS_RS20565.
- NADH + L-Glutamate + H+ → 2 H2O + NAD + 1-Pyrroline-5-carboxylate in the cytosol. (S)-1-pyrroline-5-carboxylate:NAD+ oxidoreductase (EC 1.5.1.12), no gene assigned.
- H2O + L-Asparagine → NH3 + L-Aspartate in the cytosol. L-Asparagine amidohydrolase (EC 3.5.1.1, 3.5.1.38), encoded by LVIS_RS20515.
- ATP + NH3 + L-Aspartate → PPi + AMP + 2 H+ + L-Asparagine in the cytosol. L-Aspartate:ammonia ligase (AMP-forming) (EC 6.3.1.1, 6.3.5.4), encoded by LVIS_RS19585.

Subsystem: Alanine, aspartate and glutamate metabolism